# Degradation of aromatic compounds - Trachypithecus francoisi (Francois's langur)
KEGG pathway tfn01220
Organism: Trachypithecus francoisi (Francois's langur) (Eukaryotes > Animals > Mammals > Primates)
Projected from a reference pathway through KEGG orthologs, so not all of it need apply to this organism.
Class: Pathway map

## Reactions
epsilon-Caprolactone => 6-Hydroxyhexanoic acid. epsilon-Caprolactone + H2O <=> 6-Hydroxyhexanoic acid (R03751, EC 3.1.1.17). Catalysed by gluconolactonase: RGN (117078053).
6-Hydroxyhexanoic acid => Adipate semialdehyde. 6-Hydroxyhexanoic acid + NADP+ <=> Adipate semialdehyde + NADPH + H+ (R05231, EC 1.1.1.2). Catalysed by alcohol dehydrogenase (NADP+): AKR1A1 (117092674).
1-Hydroxymethylnaphthalene => 1-Naphthaldehyde. 1-Hydroxymethylnaphthalene + NAD+ <=> 1-Naphthaldehyde + NADH + H+ (R06917, EC 1.1.1.1). Catalysed by S-(hydroxymethyl)glutathione dehydrogenase / alcohol dehydrogenase: ADH5 (117085705), 117093840.
(2-Naphthyl)methanol => 2-Naphthaldehyde. (2-Naphthyl)methanol + NAD+ <=> 2-Naphthaldehyde + NADH + H+ (R06927, EC 1.1.1.1). Catalysed by S-(hydroxymethyl)glutathione dehydrogenase / alcohol dehydrogenase: ADH5, 117093840.
